AGORA2 Blautia nov ERR2230099: Pyruvate metabolism
Organism: Blautia nov ERR2230099
19 reactions and 23 genes.

reaction | equation | compartment | EC | gene rule | PMID
aldehyde dehydrogenase (aminoacetaldehyde, nad[c]) | Aminoacetaldehyde + H2O + NAD+ ⇌ Glycine + 2 H+ + NADH | cytosol | 1.2.1.3 | ERR2230099.contigs.RAST.CDS.1647 | -
acetaldehyde dehydrogenase (acetylating) | Acetaldehyde + CoA + NAD+ ⇌ Acetyl-CoA + H+ + NADH | cytosol | 1.2.1.10 | ERR2230099.contigs.RAST.CDS.2964 | -
Acetyl-CoA:carbon-dioxide ligase (ADP-forming) | Acetyl-CoA + Carboxybiotin-carboxyl-carrier protein → Holocarboxylase (biotin covalent bound to Lys residue of apoC) + Malonyl-CoA | cytosol | 6.4.1.2 | ERR2230099.contigs.RAST.CDS.2377 and (ERR2230099.contigs.RAST.CDS.913 or ERR2230099.contigs.RAST.CDS.2377) | -
Pyruvate-flavodoxin oxidoreductase (EC 1.2.7.-) | Acetyl-CoA + CO2 + Reduced ferredoxin ⇌ CoA + Oxidized ferredoxin + H+ + Pyruvate | cytosol | 1.2.7.1 | ERR2230099.contigs.RAST.CDS.2208 | -
D-Lactate Dehydrogenase | D-lactate + NAD+ ⇌ H+ + NADH + Pyruvate | cytosol | 1.1.1.28 | ERR2230099.contigs.RAST.CDS.1653 | -
pyruvate formate lyase | CoA + Pyruvate → Acetyl-CoA + Formate | cytosol | 2.3.1.54 | (ERR2230099.contigs.RAST.CDS.2790 or ERR2230099.contigs.RAST.CDS.3224 or ERR2230099.contigs.RAST.CDS.1501) or (ERR2230099.contigs.RAST.CDS.2791 or ERR2230099.contigs.RAST.CDS.1502) | -
phosphotransacetylase | Acetyl-CoA + phosphate ⇌ Acetyl phosphate + CoA | cytosol | 2.3.1.8 | ERR2230099.contigs.RAST.CDS.1604 | -
acetate kinase | Acetate + ATP ⇌ Acetyl phosphate + ADP | cytosol | 2.7.2.1 | ERR2230099.contigs.RAST.CDS.1605 | -
alcohol dehydrogenase (glycerol) | D-Glyceraldehyde + H+ + NADH ⇌ Glycerol + NAD+ | cytosol | 1.1.1.1 | ERR2230099.contigs.RAST.CDS.3038 or ERR2230099.contigs.RAST.CDS.3511 or ERR2230099.contigs.RAST.CDS.2964 | -
alcohol dehydrogenase (butanol) | butanol + NAD+ ⇌ Butanal + H+ + NADH | cytosol | 1.1.1.- | ERR2230099.contigs.RAST.CDS.1312 and unknown gene | -
L-Lactate dehydrogenase, irreversible | 2 Ferricytochrome c + L-lactate → 2 Ferrocytochrome C + 2 H+ + Pyruvate | cytosol | - | ERR2230099.contigs.RAST.CDS.1285 | -
L-Lactate dehydrogenase (ubiquinone) | L-lactate + Ubiquinone-8 → Pyruvate + Ubiquinol-8 | cytosol | 1.1.2.3 | ERR2230099.contigs.RAST.CDS.1285 | -
L-Lactate dehydrogenase (menaquinone) | L-lactate + Menaquinone 8 → Menaquinol 8 + Pyruvate | cytosol | 1.1.2.3 | ERR2230099.contigs.RAST.CDS.1285 | -
Malic Enzyme (NADP) | L-malate + NADP+ → CO2 + NADPH + Pyruvate | cytosol | 1.1.1.40 | ERR2230099.contigs.RAST.CDS.1709 or ERR2230099.contigs.RAST.CDS.739 or ERR2230099.contigs.RAST.CDS.1710 | -
Methylglyoxal Synthase | Dihydroxyacetone phosphate → methylglyoxal + phosphate | cytosol | 4.2.3.3 | ERR2230099.contigs.RAST.CDS.2411 | -
Lactoylglutathione Lyase | Reduced glutathione + methylglyoxal → (R)-S-lactoylglutathionate(1-) | cytosol | 4.4.1.5 | ERR2230099.contigs.RAST.CDS.1461 | -
Hydroxyacylglutathione Hydrolase | H2O + (R)-S-lactoylglutathionate(1-) → Reduced glutathione + H+ + D-lactate | cytosol | 3.1.2.6 | ERR2230099.contigs.RAST.CDS.3458 | -
D-Lactate dehydrogenase irreversible | 2 Ferricytochrome c + D-lactate → 2 Ferrocytochrome C + 2 H+ + Pyruvate | cytosol | 1.1.2.4, 1.1.2.5 | ERR2230099.contigs.RAST.CDS.1653 | -
D-lactate dehydrogenase | D-lactate + Ubiquinone-8 → Pyruvate + Ubiquinol-8 | cytosol | 1.1.2.4 | ERR2230099.contigs.RAST.CDS.1653 | -